Pyruvate metabolism in Bifidobacterium adolescentis
Subsystem of 1680.104 (emmamglass/ProbioticsAndWomensHealth), a genome-scale metabolic model of Bifidobacterium adolescentis. It holds 7 reactions and 11 genes.
The model file names no subsystems; reactions are grouped by the subsystem or pathway that their identifiers have in BiGG, VMH, KEGG or MetaCyc, so a group may be only a fragment of its pathway.
Gene identifiers with a prefix, such as bact:AB656_03970, appear to be sequence matches in KEGG and can belong to other species.

reaction | equation | compartment | EC | gene rule | PMID
Glyoxalase Ii | (R)-S-Lactoylglutathione + H2O <=> GSH + D-Lactate + H+ | cytosol | 3.1.2.6 | bact:AB656_03970 or hde:HDEF_2129 | -
(R)-S-Lactoylglutathione methylglyoxal-lyase (isomerizing) | (R)-S-Lactoylglutathione <=> 2-Oxopropanal + GSH | cytosol | 4.4.1.5 | bme:BMEI0164 or bks:BBKW_0343 | -
'malic' enzyme | L-Malate + NAD <=> NADH + CO2 + Pyruvate | cytosol | 1.1.1.38, 1.1.1.39 | cyi:CBM981_0512 or pfla:Pflav_080800 | -
Pyruvate Formate Lyase | CoA + Pyruvate <=> Acetyl-CoA + Formate | cytosol | 2.3.1.54 | badl:BADO_1044 | -
NTP:pyruvate O2-phosphotransferase | NTP + Pyruvate <=> NDP + Phosphoenolpyruvate + H+ | cytosol | 2.7.1.40 | bad:BAD_0678 | -
Phosphoenolpyruvate Carboxylase | Phosphoenolpyruvate + H2O + CO2 <=> Phosphate + Oxaloacetate + H+ | cytosol | 4.1.1.31 | bang:BBAG_1543 or bad:BAD_0024 | -
L-Lactate Dehydrogenase (Ferricytochrome) | 2 Cytochrome c3+ + L-Lactate <=> 2 Cytochrome c2+ + Pyruvate + 2 H+ | cytosol | 1.1.2.3 | spiu:SPICUR_03650 | -